AGORA2 Klebsiella sp 4 1 44FAA: Glycine, serine, alanine, and threonine metabolism
Organism: Klebsiella sp 4 1 44FAA
23 reactions and 26 genes.
Reactions are grouped by the subsystem they have in other AGORA2 strains.

- ammonioacetone + Water + O2 → Hydrogen peroxide + methylglyoxal + Ammonium in the cytoplasm. Aminoacetone:Oxygen Oxidoreductase (Deaminating) (Flavin-Containing) (EC 1.4.3.21, 1.4.3.4, 1.4.3.6), encoded by HMPREF1024_RS09390.
- L-aspartate + ATP → 4-Phospho-L-aspartate + ADP in the cytoplasm. aspartate kinase, irreversible, encoded by HMPREF1024_RS02730 or HMPREF1024_RS07710 or HMPREF1024_RS05350.
- L-Aspartate 4-semialdehyde + Nicotinamide adenine dinucleotide phosphate + hydrogenphosphate ⇌ 4-Phospho-L-aspartate + proton + Nicotinamide adenine dinucleotide phosphate - reduced in the cytoplasm. aspartate-semialdehyde dehydrogenase (EC 1.2.1.11), encoded by HMPREF1024_RS20690 or HMPREF1024_RS12170.
- Choline sulfate + Water → Choline + proton + sulfate in the cytoplasm. Choline sulfate sulfohydrolase (EC 3.1.6.6), encoded by HMPREF1024_RS04865.
- Choline + Nicotinamide adenine dinucleotide → betaine aldehyde + proton + Nicotinamide adenine dinucleotide - reduced in the cytoplasm. choline dehydrogenase (EC 1.1.1.-, 1.1.1.1), encoded by HMPREF1024_RS18420.
- betaine aldehyde + Water + Nicotinamide adenine dinucleotide → glycine betaine + 2 proton + Nicotinamide adenine dinucleotide - reduced in the cytoplasm. betaine-aldehyde dehydrogenase (EC 1.2.1.8), encoded by HMPREF1024_RS18415.
- betaine aldehyde + Water + Nicotinamide adenine dinucleotide phosphate → glycine betaine + 2 proton + Nicotinamide adenine dinucleotide phosphate - reduced in the cytoplasm. betaine-aldehyde dehydrogenase (EC 1.2.1.8), encoded by HMPREF1024_RS18415.
- L-homoserine + Nicotinamide adenine dinucleotide ⇌ L-Aspartate 4-semialdehyde + proton + Nicotinamide adenine dinucleotide - reduced in the cytoplasm. homoserine dehydrogenase (NADH) (EC 1.1.1.3), encoded by HMPREF1024_RS07710 or HMPREF1024_RS02730.
- L-homoserine + Nicotinamide adenine dinucleotide phosphate ⇌ L-Aspartate 4-semialdehyde + proton + Nicotinamide adenine dinucleotide phosphate - reduced in the cytoplasm. homoserine dehydrogenase (NADPH) (EC 1.1.1.3), encoded by HMPREF1024_RS07710 or HMPREF1024_RS02730.
- ATP + L-homoserine → ADP + proton + O-phosphonato-L-homoserine(2-) in the cytoplasm. homoserine kinase (EC 2.7.1.39), encoded by HMPREF1024_RS07705.
- Water + O-phosphonato-L-homoserine(2-) → hydrogenphosphate + L-threonine in the cytoplasm. Threonine Synthase (EC 4.2.3.1), encoded by HMPREF1024_RS07700.
- Nicotinamide adenine dinucleotide + L-threonine → L-2-amino-3-oxobutanoic acid + proton + Nicotinamide adenine dinucleotide - reduced in the cytoplasm. L-threonine dehydrogenase (EC 1.1.1.103), encoded by HMPREF1024_RS11375.
- L-threonine → 2-Oxobutanoate + Ammonium in the cytoplasm. L-Threonine Deaminase (EC 4.3.1.19), encoded by HMPREF1024_RS23215 or HMPREF1024_RS02565.
- 3-Phospho-D-glycerate + Nicotinamide adenine dinucleotide ⇌ 3-phosphonatooxypyruvate(3-) + proton + Nicotinamide adenine dinucleotide - reduced in the cytoplasm. 3-Phospho-D-glycerateNAD+ 2-oxidoreductase (EC 1.1.1.95), encoded by HMPREF1024_RS13415 or HMPREF1024_RS10015.
- 3-phosphonatooxypyruvate(3-) + L-glutamate → 2-Oxoglutarate + O-Phospho-L-serine in the cytoplasm. Phosphoserine Transaminase (EC 2.6.1.52), encoded by HMPREF1024_RS16685.
- Water + O-Phospho-L-serine → hydrogenphosphate + L-serine in the cytoplasm. Phosphoserine Phosphatase (L-Serine) (EC 3.1.3.3), encoded by HMPREF1024_RS20315 or HMPREF1024_RS07785.
- L-serine + 5,6,7,8-Tetrahydrofolate → Glycine + Water + 5,10-Methylenetetrahydrofolate in the cytoplasm. glycine hydroxymethyltransferase, encoded by HMPREF1024_RS05075.
- Glycine + proton + Lipoylprotein → S-Aminomethyldihydrolipoylprotein + Carbon dioxide in the cytoplasm. glycine-cleavage complex (EC 1.4.4.2), encoded by HMPREF1024_RS13460.
- S-Aminomethyldihydrolipoylprotein + 5,6,7,8-Tetrahydrofolate → Dihydrolipolprotein + 5,10-Methylenetetrahydrofolate + Ammonium in the cytoplasm. glycine cleavage complex (EC 2.1.2.10), encoded by HMPREF1024_RS13455 and HMPREF1024_RS13450.
- Dihydrolipolprotein + Nicotinamide adenine dinucleotide → proton + Lipoylprotein + Nicotinamide adenine dinucleotide - reduced in the cytoplasm. glycine-cleavage complex (EC 1.8.1.4), encoded by (HMPREF1024_RS13455 and HMPREF1024_RS13460) or (unknown gene and HMPREF1024_RS13455 and unknown gene).
- Acetyl-CoA + Glycine → L-2-amino-3-oxobutanoic acid + Coenzyme A in the cytoplasm. glycine C-acetyltransferase irreversible, encoded by HMPREF1024_RS11370.
- Pyruvate + L-serine ⇌ L-alanine + 3-hydroxypyruvate in the cytoplasm. serine-pyruvate aminotransferase (EC 2.6.1.51), encoded by HMPREF1024_RS20650 and HMPREF1024_RS20650.
- D-serine → Ammonium + Pyruvate in the cytoplasm. d_Serine deaminase (EC 4.3.1.18), encoded by HMPREF1024_RS10780.

Genes: HMPREF1024_RS09390, HMPREF1024_RS20690, HMPREF1024_RS12170, HMPREF1024_RS02730, HMPREF1024_RS07710, HMPREF1024_RS05350, HMPREF1024_RS18415, HMPREF1024_RS18420, HMPREF1024_RS04865, HMPREF1024_RS13460, HMPREF1024_RS13455, HMPREF1024_RS13450, HMPREF1024_RS05075, HMPREF1024_RS11370, HMPREF1024_RS07705, HMPREF1024_RS13415, HMPREF1024_RS10015, HMPREF1024_RS16685, HMPREF1024_RS20315, HMPREF1024_RS07785, HMPREF1024_RS10780, HMPREF1024_RS20650, HMPREF1024_RS11375, HMPREF1024_RS23215, HMPREF1024_RS02565, HMPREF1024_RS07700